AGORA2 Streptococcus agalactiae str Gottschalk 13227: Folate metabolism
Organism: Streptococcus agalactiae str Gottschalk 13227
29 reactions and 28 genes.

1. 4-amino-4-deoxychorismate synthase (ADCS), EC 2.6.1.85
   chorismate + L-glutamine → 4-amino-4-deoxychorismate + L-glutamate  (cytosol)
   Genes: 1105238.3.1015_21.peg or 1105238.3.2039_22.peg
   MetaNetX MNXR30623

2. 4-aminobenzoate synthase (ADCL), EC 4.1.3.38
   4-amino-4-deoxychorismate → 4-Aminobenzoate + proton + Pyruvate  (cytosol)
   Genes: 1105238.3.2039_22.peg
   MetaNetX MNXR467

3. dihydropteroate synthase (DHPS), EC 2.5.1.15
   2-Amino-4-hydroxy-6-hydroxymethyl-7,8-dihydropteridine + 4-Aminobenzoate → Dihydropteroate + Water  (cytosol)
   Genes: (SAG0210_RS119900 or folP [WP_000690157.1]) or WP_000772013.1
   MetaNetX MNXR1587

4. dihydrofolate synthase (DHFS), EC 6.3.2.12
   ATP + Dihydropteroate + L-glutamate → ADP + 7,8-Dihydrofolate + proton + hydrogenphosphate  (cytosol)
   Genes: 1105238.3.358_11_19.peg
   MetaNetX MNXR32670

5. dihydrofolate reductase (DHFOR2), EC 1.5.1.3
   7,8-Dihydrofolate + Nicotinamide adenine dinucleotide phosphate ⇌ Folate + Nicotinamide adenine dinucleotide phosphate - reduced  (cytosol)
   Genes: WP_000358401.1 or SAG0210_RS114115 or QOR44_RS06445 [WP_000166043.1]
   MetaNetX MNXR2269

6. Dihydrofolate Reductase (DHFR), EC 1.5.1.3
   7,8-Dihydrofolate + proton + Nicotinamide adenine dinucleotide phosphate - reduced ⇌ Nicotinamide adenine dinucleotide phosphate + 5,6,7,8-Tetrahydrofolate  (cytosol)
   Genes: 1105238.3.1561_12.peg
   Rhea 15012; KEGG R00939; MetaNetX MNXR97401

7. 5-Formyltetrahydrofolate:L-glutamate N-formiminotransferase (5MTHFGLUNFT)
   5-formyltetrahydrofolate(2-) + L-glutamate ⇌ proton + N-Formyl-L-glutamate + 5,6,7,8-Tetrahydrofolate  (cytosol)
   Genes: fmt [WP_000163893.1] or SAG0210_RS120450

8. TetrahydrofolateL-glutamate gamma-ligase (ADP-forming) (FPGS_tm), EC 6.3.2.17
   ATP + L-glutamate + 5,6,7,8-Tetrahydrofolate → ADP + proton + hydrogenphosphate + Tetrahydrofolyl-[Glu](2)  (cytosol)
   Genes: 1105238.3.358_11_19.peg
   MetaNetX MNXR82872

9. Formate-Tetrahydrofolate Ligase (FTHFL), EC 6.3.2.17
   ATP + Formate + 5,6,7,8-Tetrahydrofolate → 10-Formyltetrahydrofolate + ADP + hydrogenphosphate  (cytosol)
   Genes: WP_000845314.1 or SAG0210_RS119615
   MetaNetX MNXR2319

10. Folylpolyglutamate Synthetase (10Fthf) (FPGS7), EC 6.3.2.17
   10-Formyltetrahydrofolate + ATP + 4 L-glutamate → 10-formyltetrahydrofolate-[Glu](5) + ADP + 3 Water + proton + hydrogenphosphate  (cytosol)
   Genes: SAG0210_RS119910 and (SAG0210_RS119910 or WP_000222113.1)
   MetaNetX MNXR81305

11. Methenyltetrahydrofolate Cyclohydrolase (MTHFC), EC 3.5.4.9
   Water + 5,10-Methenyltetrahydrofolate ⇌ 10-Formyltetrahydrofolate + proton  (cytosol)
   Genes: (WP_000845314.1 or SAG0210_RS119615) or (SAG0210_RS112715 and SAG0210_RS112715)
   Rhea 23703; KEGG R01655; MetaNetX MNXR101748

12. Glutamate formiminotransferase (EC 2.1.2.5) @ Glutamate formyltransferase (GLUFORT)
   5-Formiminotetrahydrofolate + L-glutamate ⇌ N-Formimidoyl-L-glutamate + proton + 5,6,7,8-Tetrahydrofolate  (cytosol)
   Genes: SAG0210_RS120450 or fmt [WP_000163893.1]
   MetaNetX MNXR32839

13. Glycine Cleavage System (GLYCL), EC 2.1.2.10
   Glycine + Nicotinamide adenine dinucleotide + 5,6,7,8-Tetrahydrofolate → Carbon dioxide + 5,10-Methylenetetrahydrofolate + Nicotinamide adenine dinucleotide - reduced + Ammonium  (cytosol)
   Genes: WP_000685109.1 or SAG0210_RS117510
   MetaNetX MNXR83036

14. methylenetetrahydrofolate reductase NADPH2 (METFR), EC 1.5.1.20
   5-Methyltetrahydrofolate + Nicotinamide adenine dinucleotide phosphate ⇌ 2 proton + 5,10-Methylenetetrahydrofolate + Nicotinamide adenine dinucleotide phosphate - reduced  (cytosol)
   Genes: SAG0210_RS117410
   MetaNetX MNXR3645

15. Methylenetetrahydrofolate Dehydrogenase (NADP) (MTHFD), EC 1.5.1.5
   5,10-Methylenetetrahydrofolate + Nicotinamide adenine dinucleotide phosphate ⇌ 5,10-Methenyltetrahydrofolate + Nicotinamide adenine dinucleotide phosphate - reduced  (cytosol)
   Genes: SAG0210_RS112715 and SAG0210_RS112715
   Rhea 22815; KEGG R01220; MetaNetX MNXR101749

16. aminomethyltransferase (FOMETR)
   5-formyltetrahydrofolate(2-) + proton ⇌ Water + 5,10-Methenyltetrahydrofolate  (cytosol)
   Genes: WP_000685109.1 or SAG0210_RS117510
   MetaNetX MNXR2272

17. rxn03005 (THFHL)
   N2-Formyl-N1-(5-phospho-D-ribosyl)glycinamide + 2 proton + 5,6,7,8-Tetrahydrofolate ⇌ N1-(5-Phospho-D-ribosyl)glycinamide + Water + 5,10-Methenyltetrahydrofolate  (cytosol)
   Genes: SAG0210_RS117510 or WP_000685109.1

18. dihydropteroate synthase (FOLD3), EC 2.5.1.15
   2-Amino-4-hydroxy-6-hydroxymethyl-7,8-dihydropteridine diphosphate + 4-Aminobenzoate → Dihydropteroate + Diphosphate  (cytosol)
   Genes: 1105238.3.360.peg
   MetaNetX MNXR69004

19. alkaline phosphatase (Dihydroneopterin) (AKP1), EC 3.1.3.1
   7,8-dihydroneopterin 3-triphosphate(4-) + 3 Water → Dihydroneopterin + 2 proton + 3 hydrogenphosphate  (cytosol)
   Genes: QOR44_RS06790 [WP_000721261.1]
   MetaNetX MNXR603

20. dihydroneopterin aldolase (DHNPA), EC 4.1.2.25
   Dihydroneopterin → 2-Amino-4-hydroxy-6-hydroxymethyl-7,8-dihydropteridine + glycolaldehyde  (cytosol)
   Genes: 1105238.3.361_7.peg
   MetaNetX MNXR1567

21. 2-amino-4-hydroxy-6-hydroxymethyldihydropteridine diphosphokinase (HPPK), EC 2.7.6.3
   2-Amino-4-hydroxy-6-hydroxymethyl-7,8-dihydropteridine + ATP → 2-Amino-4-hydroxy-6-hydroxymethyl-7,8-dihydropteridine diphosphate + AMP + proton  (cytosol)
   Genes: 1105238.3.362.peg
   MetaNetX MNXR55638

22. Meso-diaminopimelate D-dehydrogenase (DAPMDH), EC 1.4.1.16
   meso-2,6-Diaminoheptanedioate + Water + Nicotinamide adenine dinucleotide phosphate ⇌ proton + L-2-Amino-6-oxopimelate + Nicotinamide adenine dinucleotide phosphate - reduced + Ammonium  (cytosol)
   Genes: WP_000200448.1
   MetaNetX MNXR93769

23. Dihydroneopterin triphosphate pyrophosphatase (DNTPPA), EC 3.6.1.-
   7,8-dihydroneopterin 3-triphosphate(4-) + Water → Dihydroneopterin monophosphate + proton + Diphosphate  (cytosol)
   MetaNetX MNXR1717

24. Dihydroneopterin monophosphate dephosphorylase (DNMPPA), EC 3.6.1.-
   Dihydroneopterin monophosphate + Water → Dihydroneopterin + hydrogenphosphate  (cytosol)
   MetaNetX MNXR1716

25. 5-Formethyltetrahydrofolate Cyclo-Ligase (FTHFCL), EC 6.3.3.2
   5-formyltetrahydrofolate(2-) + ATP → ADP + 5,10-Methenyltetrahydrofolate + hydrogenphosphate  (cytosol)
   Genes: QOR44_RS02240 [WP_000412414.1] or SAG0210_RS114660
   Rhea 10491; KEGG R02301; MetaNetX MNXR99668

26. GTP 7, 8-8, 9-Dihydrolase (r0120), EC 3.5.4.16
   GTP + Water → Formamidopyrimidine nucleoside triphosphate  (cytosol)
   Genes: SAG0210_RS119905
   MetaNetX MNXR2834

27. Formamidopyrimidine Nucleoside Triphosphate 7, 8-8, 9-Dihydrolase (r0775), EC 3.5.4.16
   Formamidopyrimidine nucleoside triphosphate + Water → 2,5-Diaminopyrimidine nucleoside triphosphate + Formate + proton  (cytosol)
   Genes: SAG0210_RS119905
   MetaNetX MNXR85297

28. GTP 7, 8-8, 9-Dihydrolase (r0777), EC 3.5.4.16
   2,5-Diaminopyrimidine nucleoside triphosphate → 2,5-Diamino-6-(5-triphosphoryl-3,4-trihydroxy-2-oxopentyl)- amino-4-oxopyrimidine  (cytosol)
   Genes: SAG0210_RS119905
   MetaNetX MNXR74388

29. 2-Amino-4-Hydroxy-6- (Erythro-1, 2, 3-Trihydroxypropyl) Dihydropteridine Triphosphate 7, 8-8, 9-Dihydrolase (r0708), EC 3.5.4.16
   7,8-dihydroneopterin 3-triphosphate(4-) + Water → 2,5-Diamino-6-(5-triphosphoryl-3,4-trihydroxy-2-oxopentyl)- amino-4-oxopyrimidine  (cytosol)
   Genes: SAG0210_RS119905
   MetaNetX MNXR74304

Genes: fmt, SAG0210_RS120450, 1105238.3.2039_22.peg, 1105238.3.1015_21.peg, QOR44_RS06790, WP_000200448.1, WP_000358401.1, SAG0210_RS114115, QOR44_RS06445, 1105238.3.1561_12.peg, 1105238.3.358_11_19.peg, 1105238.3.361_7.peg, SAG0210_RS119900, folP, WP_000772013.1, 1105238.3.360.peg, WP_000685109.1, SAG0210_RS117510, SAG0210_RS119910, WP_000222113.1, QOR44_RS02240, SAG0210_RS114660, WP_000845314.1, SAG0210_RS119615, 1105238.3.362.peg, SAG0210_RS117410, SAG0210_RS112715, SAG0210_RS119905